Inositol phosphate metabolism in an organism or community that the file does not name
Subsystem of unknown_taxon_SEED_model (freiburgermsu/CommScores), a genome-scale metabolic model of an organism or community that the file does not name. It holds 5 reactions and 7 genes.
The model file names no subsystems; reactions are grouped by the subsystem or pathway that their identifiers have in BiGG, VMH, KEGG or MetaCyc, so a group may be only a fragment of its pathway.

1. 1D myo Inositol 1 phosphate phosphohydrolase (rxn00881_c0), EC 3.1.3.25
   H2O + Inositol 1-phosphate -> Phosphate + L-Inositol  (cytosol)
   Genes: PR1_S14_assembly.RAST.CDS.2017 or PR1_S14_assembly.RAST.CDS.2017_mRNA

2. ATP:5-dehydro-2-deoxy-D-gluconate 6-phosphotransferase (rxn03023_c0), EC 2.7.1.92
   ATP + 5-Dehydro-2-deoxy-D-gluconate -> ADP + H+ + DKHP  (cytosol)
   Genes: PR1_S14_assembly.RAST.CDS.5778

3. 5 Deoxy glucuranate isomerase (rxn12146_c0), EC 5.3.1.-
   5-Deoxy glucuronic acid <-> DKH  (cytosol)
   Genes: (PR1_S14_assembly.RAST.CDS.5776 or PR1_S14_assembly.RAST.CDS.5776_mRNA) or PR1_S14_assembly.RAST.CDS.5776

4. 1D myo Inositol 4 phosphate phosphohydrolase (rxn00882_c0), EC 3.1.3.25
   H2O + Inositol 4-phosphate -> Phosphate + L-Inositol  (cytosol)
   Genes: PR1_S14_assembly.RAST.CDS.2017 or PR1_S14_assembly.RAST.CDS.2017_mRNA

5. 2,4,6/3,5-Pentahydroxycyclohexanone hydro-lyase (rxn02007_c0), EC 4.2.1.44
   2-Inosose -> H2O + DKDI  (cytosol)
   Genes: PR1_S14_assembly.RAST.CDS.5777 or PR1_S14_assembly.RAST.CDS.5777_mRNA

Genes: PR1_S14_assembly.RAST.CDS.2017, PR1_S14_assembly.RAST.CDS.2017_mRNA, PR1_S14_assembly.RAST.CDS.5778, PR1_S14_assembly.RAST.CDS.5776, PR1_S14_assembly.RAST.CDS.5776_mRNA, PR1_S14_assembly.RAST.CDS.5777, PR1_S14_assembly.RAST.CDS.5777_mRNA